glycine betaine degradation III in an organism or community that the file does not name
Subsystem of filtered-Reactions.tbl (DriesClose/Validation-PaRMMoSaHN), a genome-scale metabolic model of an organism or community that the file does not name. It holds 3 reactions and 2 genes.

1. L-serine ammonia-lyase, EC 4.3.1.17, 4.2.1.13
   L-Serine => Pyruvate + NH3  (cytosol)
   Genes: NOEMGP_02440 and NOEMGP_02445
   KEGG R00220, R00223; MetaNetX MNXR104339

2. L-Serine hydro-lyase (deaminating), EC 4.3.1.17, 4.2.1.13
   L-Serine <=> H2O + Dehydroalanine  (cytosol)
   Genes: NOEMGP_02440 and NOEMGP_02445
   KEGG R00590; MetaNetX MNXR104344

3. 2-Aminoacrylate aminohydrolase, EC 4.3.1.17, 4.2.1.13
   H2O + Dehydroalanine => Pyruvate + NH3  (cytosol)
   Genes: NOEMGP_02440 and NOEMGP_02445
   KEGG R08698; MetaNetX MNXR94778

Genes: NOEMGP_02440, NOEMGP_02445